TobliquusAS611_SEED_model (emilpaulitz/PCM): Reactions with no subsystem (part 2 of 2)
Organism: an organism or community that the file does not name
319 reactions and 168 genes.

142. S dihydroorotate fumarate oxidoreductase (pyrimidine_syn3)
   O2 + S-Dihydroorotate → H2O2 + Orotate  (cytosol_0)

143. Cytidine_ribohydrolase (pyrimidine_syn5)
   Cytidine + H2O ⇌ Cytosine + D-Ribose  (cytosol_0)

144. ATP dUMP phosphotransferase (pyrimidine_syn9)
   dUMP + ATP + H+ ⇌ dUDP + ADP  (cytosol_0)

145. S adenosyl L methionine malonyl acyl carrier protein O methyltransferase (biotin_syn2)
   S-Adenosyl-L-methionine + Acetate ⇌ Malonyl-CoA methyl ester + S-Adenosyl-homocysteine  (mitochondria_0)

146. malonyl acyl carrier protein methyl ester malonyl acyl carrier protein C acyltransferase (biotin_syn3)
   Acetate + Malonyl-CoA methyl ester ⇌ 3-Ketoglutaryl-[acp] methyl ester + ACP + CO2  (mitochondria_0)
   Genes: KAF6262898.1 or KAF6257468.1 or KAF8068419.1

147. glutaryl acp methyl ester malonyl acyl carrier protein C acyltransferase decarboxylating (biotin_syn7)
   Glutaryl-[acp] methyl ester + Acetate ⇌ 3-Ketopimeloyl-[acp] methyl ester + ACP + CO2  (mitochondria_0)
   Genes: KAF6262898.1 or KAF6257468.1 or KAF8068419.1

148. 3 hydroxypimeloyl acp methyl ester NADP oxidoreductase (biotin_syn8)
   3-Ketopimeloyl-[acp] methyl ester + NADPH + H+ ⇌ 3-Hydroxypimeloyl-[acp] methyl ester + NADP  (mitochondria_0)
   Genes: KAF6254427.1 or KAF8067259.1 or EC186435.1

149. 3 hydroxypimeloyl acp methyl ester hydro lyase (biotin_syn9)
   3-Hydroxypimeloyl-[acp] methyl ester ⇌ Enoylpimeloyl-[acp] methyl ester + H2O  (mitochondria_0)
   Genes: KAF6254680.1 or KAF8071151.1

150. pimelyl acyl carrier protein methyl ester NADP oxidoreductase (biotin_syn10)
   Enoylpimeloyl-[acp] methyl ester + NADPH + H+ ⇌ O-[S-(6-methoxycarbonylhexanoyl)pantetheine-4'-phosphoryl]-L-serine(1-) residue + NADP  (mitochondria_0)
   Genes: KAF8056341.1 or KAF6262226.1

151. pimelyl acyl carrier protein methyl ester hydrolase (biotin_syn11)
   O-[S-(6-methoxycarbonylhexanoyl)pantetheine-4'-phosphoryl]-L-serine(1-) residue + H2O ⇌ 7-Hydroxy-7-oxoheptanoyl-[acyl-carrier protein]  (mitochondria_0)

152. pimeloyl acyl carrier protein L alanine C pimeloyltransferase decarboxylating (biotin_syn1)
   7-Hydroxy-7-oxoheptanoyl-[acyl-carrier protein] + H+ + L-Alanine → ACP + 8-Amino-7-oxononanoate  (mitochondria_0)
   Genes: KAF6252194.1

153. 3 hydroxyglutaryl acp methyl ester NADP oxidoreductase (biotin_syn4)
   3-Ketoglutaryl-[acp] methyl ester + NADPH + H+ ⇌ 3-Hydroxyglutaryl-[acp] methyl ester + NADP  (mitochondria_0)
   Genes: KAF6254427.1 or KAF8067259.1 or EC186435.1

154. 3 hydroxyglutaryl acp methyl ester hydro lyase (biotin_syn5)
   3-Hydroxyglutaryl-[acp] methyl ester ⇌ Enoylglutaryl-[acp] methyl ester + H2O  (mitochondria_0)
   Genes: KAF6254680.1 or KAF8071151.1

155. glutaryl acp methyl ester NADP oxidoreductase (biotin_syn6)
   Enoylglutaryl-[acp] methyl ester + NADPH + H+ ⇌ Glutaryl-[acp] methyl ester + NADP  (mitochondria_0)
   Genes: KAF8056341.1 or KAF6262226.1

156. CoA apo acyl carrier protein pantetheinephosphotransferase (CoA_syn3)
   apo-ACP + CoA ⇌ Adenosine 3-5-bisphosphate + ACP  (cytosol_0)

157. Acyl carrier protein 4 pantetheine phosphohydrolase (CoA_syn4)
   ACP ⇌ Phosphopantetheine  (cytosol_0)

158. 4 Phosphopantothenate L cysteine ligase (CoA_syn2)
   ATP + L-Cysteine + 4-phosphopantothenate → AMP + 2 H+ + PPi + (R)-4'-Phosphopantothenoyl-L-cysteine  (cytosol_0)
   Genes: KAF8065879.1

159. Hexanoyl acyl carrier protein oxoacyl and enoyl reducing and thioester hydrolysing (FAB_6)
   (2E)-Hexenoyl-[acp] + NADPH + H+ → NADP + Hexanoyl-ACP  (stroma_0)
   Genes: KAF8056341.1 or KAF6262226.1

160. Octanoyl acyl carrier protein malonyl CoA C acyltransferase decarboxylating oxoacyl and enoyl reducing and thioester hydrolysing (FAB_9)
   (2E)-Octenoyl-[acp] + NADPH + H+ → NADP + Octanoyl-ACP  (stroma_0)
   Genes: KAF8056341.1 or KAF6262226.1

161. R08157 (FAB_27)
   Octanoyl-ACP + H2O → octanoate + ACP + H+  (stroma_0)

162. Long Chain Fatty Acid (LongChain_FattyAcid)
   Decanoate + octanoate + Myristic acid + ddca + ocdca + Palmitate + Oleate → Higher fatty acid  (stroma_0)

163. Malonyl CoA acyl carrier protein S malonyltransferase (FAB_1)
   H+ + ACP + Malonyl-CoA ⇌ Malonyl-acyl-carrierprotein- + CoA  (stroma_0)
   Genes: KAF6252240.1 or KAF6264942.1

164. Tetradecanoyl acyl carrier protein malonyl acyl carrier protein C acyltransferase decarboxylating (FAB_14)
   Malonyl-acyl-carrierprotein- + Myristoyl-ACP → CO2 + ACP + 3-oxohexadecanoyl-acp  (stroma_0)
   Genes: KAF6257468.1 or KAF8068419.1

165. 3R 3 Hydroxypalmitoyl acyl carrier protein NADP oxidoreductase (FAB_15)
   3-oxohexadecanoyl-acp + NADPH ⇌ NADP + R-3-hydroxypalmitoyl-acyl-carrierprotein- + 2 H+  (stroma_0)
   Genes: KAF6254427.1 or KAF8067259.1

166. 3R 3 Hydroxypalmitoyl acyl carrier protein hydro lyase (FAB_16)
   R-3-hydroxypalmitoyl-acyl-carrierprotein- + 2 H+ ⇌ H2O + (2E)-Hexadecenoyl-[acp]  (stroma_0)
   Genes: KAF6254680.1 or KAF8071151.1

167. Hexadecanoyl acyl carrier protein malonyl CoA C acyltransferase decarboxylating oxoacyl and enoyl reducing and thioester hydrolysing (FAB_17)
   (2E)-Hexadecenoyl-[acp] + NADPH + H+ → hexadecanoyl-acp + NADP  (stroma_0)
   Genes: KAF8056341.1 or KAF6262226.1

168. R07762 (FAB_18)
   Malonyl-acyl-carrierprotein- + hexadecanoyl-acp + H+ → CO2 + ACP + 3-Oxostearoyl-[acp]  (stroma_0)
   Genes: KAF6257468.1 or KAF8068419.1

169. R07763 (FAB_19)
   3-Oxostearoyl-[acp] + NADPH + H+ ⇌ 3-Hydroxystearoyl-[acp] + NADP  (stroma_0)
   Genes: KAF6254427.1 or KAF8067259.1

170. R07764 (FAB_20)
   3-Hydroxystearoyl-[acp] ⇌ H2O + (2E)-Octadecenoyl-[acp]  (stroma_0)
   Genes: KAF6254680.1 or KAF8071151.1

171. R08161 (FAB_23)
   hexadecanoyl-acp + O2 + AH2 → hexadecenoyl-[acyl-carrier protein] + 2 H2O + A  (stroma_0)
   Genes: KAF6258230.1 or KAF6258229.1 or KAF8063089.1

172. L tyrosine 4 methylphenol lyase 2 iminoacetate forming (TPP_syn9)
   S-Adenosyl-L-methionine + L-Tyrosine + AH2 ⇌ L-Methionine + p-Cresol + 5'-Deoxyadenosine + A + Iminoglycine  (stroma_0)

173. 1 deoxy D xylulose 5 phosphate thiol sulfurtransferase (TPP_syn10)
   1-deoxy-D-xylulose5-phosphate + C15814 + Iminoglycine ⇌ (2R,5Z)-4-methyl-5-[2-(phosphonatooxy)ethylidene]-2,5-dihydro-1,3-thiazole-2-carboxylate + 2 H2O + C15810  (stroma_0)

174. ATP ThiS adenylyltransferase (TPP_syn6)
   C15810 + ATP ⇌ C15813 + PPi  (stroma_0)

175. R07461 (TPP_syn7)
   C15812 + C15813 ⇌ C15814  (stroma_0)

176. 2 2 carboxy 4 methylthiazol 5 yl ethyl phosphate isomerase (TPP_syn11)
   (2R,5Z)-4-methyl-5-[2-(phosphonatooxy)ethylidene]-2,5-dihydro-1,3-thiazole-2-carboxylate → 2-(2-Carboxy-4-methylthiazol-5-yl)ethyl phosphate  (stroma_0)

177. - (TPP_syn13)
   H2O + 2-carboxylate-4-methyl-5-beta-(ethyl adenosine 5-diphosphate) thiazole ⇌ AMP + 2 H+ + 2-(2-Carboxy-4-methylthiazol-5-yl)ethyl phosphate  (stroma_0)

178. thiamine phosphate diphosphorylase (TPP_syn14)
   2 H+ + 2-(2-Carboxy-4-methylthiazol-5-yl)ethyl phosphate + 4-Amino-2-methyl-5-diphosphomethylpyrimidine → CO2 + PPi + Thiamine phosphate  (stroma_0)

179. R08162 (FAB_24)
   H2O + hexadecenoyl-[acyl-carrier protein] → H+ + ACP  (stroma_0)
   Genes: KAF8065887.1

180. Oleoyl acyl carrier protein hydrolase (FAB_25)
   H2O + hexadecanoyl-acp → Palmitate + ACP  (stroma_0)
   Genes: KAF8065887.1

181. 3R 3 Hydroxybutanoyl acyl carrier protein hydro lyase (FAB_10)
   (R)-3-Hydroxydecanoyl-[acyl-carrier protein] ⇌ (2E)-Decenoyl-[acp] + H2O + H+  (stroma_0)
   Genes: KAF6254680.1 or KAF8071151.1

182. Decanoyl acyl carrier protein malonyl CoA C acyltransferase decarboxylating oxoacyl and enoyl reducing and thioester hydrolysing (FAB_11)
   (2E)-Decenoyl-[acp] + NADPH + 2 H+ → NADP + Decanoyl-ACP  (stroma_0)
   Genes: KAF8056341.1 or KAF6262226.1

183. R08158 (FAB_28)
   Decanoyl-ACP + H2O → Decanoate + ACP + H+  (stroma_0)

184. Dodecanoyl acyl carrier protein malonyl CoA C acyltransferase decarboxylating oxoacyl and enoyl reducing and thioester hydrolysing (FAB_12)
   (2E)-Dodecenoyl-[acp] + NADPH + 2 H+ → NADP + Dodecanoyl-ACP  (stroma_0)
   Genes: KAF8056341.1 or KAF6262226.1

185. Tetradecanoyl acyl carrier protein malonyl CoA C acyltransferase decarboxylating oxoacyl and enoyl reducing and thioester hydrolysing (FAB_13)
   (2E)-Tetradecenoyl-[acp] + NADPH + 2 H+ → Myristoyl-ACP + NADP  (stroma_0)
   Genes: KAF8056341.1 or KAF6262226.1

186. R08159 (FAB_26)
   Myristoyl-ACP + H2O → Myristic acid + ACP + H+  (stroma_0)

187. fatty acid omega-hydroxylase_14:0 (OmegaHydroxyFA_biosyn1)
   Myristic acid → 2S-Hydroxytetradecanoate + H2O  (stroma_0)

188. TotalLIPID (TotalLIPID_bio1)
   0.0653569 2,3-Di-O-acyl-1-O-(6-O-alpha-D-galactosyl-beta-D-galactosyl)-D- glycerol [stroma_0] + 0.00528179 DGTS [endoplasmic_Reticulum_0] + 0.131738 MGDG [stroma_0] + 0.00217783 Phosphatidylinositol [endoplasmic_Reticulum_0] + 0.0487814 Phosphatidylethanolamine [endoplasmic_Reticulum_0] + 0.0714923 Phosphatidylglycerol [stroma_0] + 0.0236693 SQDG [stroma_0] + 0.108728 Triglyceride [cytosol_0] + 0.00134 Myristic acid [stroma_0] + 0.00134 2S-Hydroxytetradecanoate [stroma_0] + 0.0542334 Lecithin [endoplasmic_Reticulum_0] →

189. TotalLIPID (TotalLIPID_bio2)
   0.0787362 2,3-Di-O-acyl-1-O-(6-O-alpha-D-galactosyl-beta-D-galactosyl)-D- glycerol [stroma_0] + 0.00528179 DGTS [endoplasmic_Reticulum_0] + 0.131289 MGDG [stroma_0] + 0.00217783 Phosphatidylinositol [endoplasmic_Reticulum_0] + 0.0545502 Phosphatidylethanolamine [endoplasmic_Reticulum_0] + 0.0691571 Phosphatidylglycerol [stroma_0] + 0.0280078 SQDG [stroma_0] + 0.0823989 Triglyceride [cytosol_0] + 0.00133899 Myristic acid [stroma_0] + 0.00133899 2S-Hydroxytetradecanoate [stroma_0] + 0.0482047 Lecithin [endoplasmic_Reticulum_0] →

190. Acyl acyl carrier protein hydrogen donor oxygen oxidoreductase (FAB_21)
   Stearoyl-[acyl-carrier protein] → Octadecenoyl-ACP  (stroma_0)
   Genes: KAF6258230.1 or KAF6258229.1 or KAF8063089.1

191. Oleoyl acyl carrier protein hydrolase (FAB_22)
   H2O + Octadecenoyl-ACP → Oleate + ACP  (stroma_0)
   Genes: KAF8065887.1

192. GTP 8 9 hydrolase (Folate_syn1)
   H2O + GTP → Formamidopyrimidine nucleoside triphosphate + H+  (cytosol_0)

193. formamidopyrimidine nucleoside triphosphate amidohydrolase (Folate_syn2)
   H2O + Formamidopyrimidine nucleoside triphosphate ⇌ 2,5-Diaminopyrimidine nucleoside triphosphate + H+ + Formate  (cytosol_0)

194. 2 5 Diaminopyrimidine nucleoside triphosphate mutase (Folate_syn3)
   2,5-Diaminopyrimidine nucleoside triphosphate ⇌ 2,5-Diamino-6-(5'-triphosphoryl-3',4'-trihydroxy-2'-oxopentyl)- amino-4-oxopyrimidine  (cytosol_0)

195. 2 Amino 4 hydroxy 6 erythro 1 2 3 trihydroxypropyl dihydropteridine triphosphate hydrolase (Folate_syn4)
   2,5-Diamino-6-(5'-triphosphoryl-3',4'-trihydroxy-2'-oxopentyl)- amino-4-oxopyrimidine → 7,8-Dihydroneopterin 3'-triphosphate + H2O  (cytosol_0)

196. 2Amino4hydroxy6erythro1 2 3trihydroxypropyl dihydropteridine triphosphate phosphohydrolase alkaline optimum (Folate_syn5)
   7,8-Dihydroneopterin 3'-triphosphate + 3 Phosphate → Dihydroneopterin + 3 H2O + 2 H+  (cytosol_0)
   Genes: KAF8068247.1

197. FMNH2 NAD oxidoreductase (Riboflavin_syn1)
   FMN + NADH + H+ → FMNH2 + NAD  (stroma_0)

198. R09083 (Riboflavin_syn3)
   FMNH2 + O2 → D-Erythrose4-phosphate + H2O  (stroma_0)

199. FADH2 NAD oxidoreductase (Riboflavin_syn2)
   FAD + NADH + H+ ⇌ FADH2 + NAD  (stroma_0)

200. Thiamin_hydrolase (TPP_syn1)
   Thiamin + H2O → 4-Methyl-5--2-hydroxyethyl-thiazole + Toxopyrimidine  (stroma_0)

201. ATP 4 methyl 5 2 hydroxyethyl thiazole 2 phosphotransferase (TPP_syn4)
   4-Methyl-5--2-hydroxyethyl-thiazole + ATP → 4-Methyl-5--2-phosphoethyl-thiazole + ADP + H+  (stroma_0)
   Genes: KAF6250654.1

202. ATP thiamine diphosphotransferase (TPP_syn3)
   Thiamin + ATP → TPP + AMP + H+  (stroma_0)

203. L cysteine ThiI sulfurtransferase (TPP_syn5)
   C15811 + L-Cysteine ⇌ C15812 + L-Alanine  (stroma_0)
   Genes: KAF8057853.1 or KAF6266189.1 or KAF8071197.1 or KAF6255085.1

204. glycine_oxidase (TPP_syn8)
   O2 + Glycine → Iminoglycine  (stroma_0)

205. - (TPP_syn12)
   S-donor + NAD + Glycine ⇌ 3 H2O + Nicotinamide + 2-carboxylate-4-methyl-5-beta-(ethyl adenosine 5-diphosphate) thiazole  (stroma_0)
   Genes: KAF8055735.1 or KAF6266148.1

206. Plastoquinol oxidized plastocyanin oxidoreductase (cytb6f_photosyn3_d)
   Plastoquinol-9 + 2 Oxidized plastocyanin ⇌ Plastoquinone A + 2 Reduced plastocyanin + 2 H+  (stroma_0)
   Genes: KAF8061089.1 or KAF6261920.1

207. plastoquinol oxidized plastocyanin oxidoreductase (cytb6f_photosyn4_d)
   Plastoquinol-1 + 2 Oxidized plastocyanin ⇌ Plastoquinone-1 + 2 Reduced plastocyanin + 2 H+  (stroma_0)
   Genes: KAF8061089.1 or KAF6261920.1

208. ETC_stroma (ETC_stroma_4)
   ADP + 4.67 H+ + Phosphate ⇌ ATP  (stroma_0)

209. ETC_mitochondria (ETC_mtc_1)
   ADP + 3 H+ + Phosphate ⇌ ATP  (mitochondria_0)

210. ETC_mitochondria (ETC_mtc_2)
   2 photon (380 to 750 nm, visible spectrum) + 2 ADP + 2 Phosphate ⇌ 2 ATP  (mitochondria_0)

211. Coproporphyrinogen oxygen oxidoreductase decarboxylating (Porphyrin_Chl_syn6)
   CoproporphyrinogenIII + 2 H+ + O2 ⇌ ProtoporphyrinogenIX + 2 CO2 + 2 H2O  (mitochondria_0)
   Genes: KAF6262907.1 or KAF8061930.1 or KAF6249723.1

212. protoporphyrinogenIX oxygen oxidoreductase (Porphyrin_Chl_syn7)
   2 ProtoporphyrinogenIX + 3 O2 ⇌ 2 Protoporphyrin + 6 H2O  (mitochondria_0)
   Genes: KAF6265212.1 or KAF8069567.1

213. Magnesium protoporphyrin IX chelatase (Porphyrin_Chl_syn8)
   Protoporphyrin + ATP + H2O ⇌ Mg-protoporphyrin IX + 3 H+ + ADP + Phosphate  (stroma_0)
   Genes: KAF8057100.1 or KAF6264739.1 or KAF8065719.1

214. S adenosyl L methionine magnesium protoporphyrin IX O methyltransferase (Porphyrin_Chl_syn9)
   S-Adenosyl-L-methionine + H+ + Mg-protoporphyrin IX ⇌ Mg-Protoporphyrin IX 13-monomethyl ester + S-Adenosyl-homocysteine  (stroma_0)

215. magnesium protoporphyrin IX 13 monomethyl ester NADPH oxygen oxidoreductase hydroxylating (Porphyrin_Chl_syn10)
   Mg-Protoporphyrin IX 13-monomethyl ester + NADPH + O2 + H+ ⇌ 13(1)-Hydroxy-Mg-protoporphyrin IX 13-monomethyl ester + H2O + NADP  (stroma_0)
   Genes: KAF8065443.1 or KAF6259712.1

216. magnesium protoporphyrin IX 13 monomethyl ester NADPH oxygen oxidoreductase hydroxylating (Porphyrin_Chl_syn11)
   O2 + NADPH + 13(1)-Hydroxy-Mg-protoporphyrin IX 13-monomethyl ester ⇌ 13(1)-Oxo-Mg-protoporphyrin IX 13-monomethyl ester + 2 H2O + NADP  (stroma_0)
   Genes: KAF8065443.1 or KAF6259712.1

217. magnesium protoporphyrin IX 13 monomethyl ester NADPH oxygen oxidoreductase hydroxylating (Porphyrin_Chl_syn12)
   13(1)-Oxo-Mg-protoporphyrin IX 13-monomethyl ester + O2 + NADPH + H+ ⇌ 2 H2O + NADP + Divinylprotochlorophyllide  (stroma_0)
   Genes: KAF8065443.1 or KAF6259712.2

218. chlorophyllide a NADP oxidoreductase (Porphyrin_Chl_syn13)
   NADPH + Divinylprotochlorophyllide + H+ ⇌ Protochlorophyllide + NADP  (stroma_0)
   Genes: KAF8057736.1 or KAF6255696.1

219. ATP dependent ferredoxin protochlorophyllide a 7 8 oxidoreductase (Porphyrin_Chl_syn14)
   Protochlorophyllide [stroma_0] + H2O [stroma_0] + ATP [stroma_0] + Reducedferredoxin [stroma_0] ⇌ ADP [stroma_0] + Phosphate [stroma_0] + Chlorophyllide [stroma_0] + Oxidizedferredoxin [stroma_0] + photon (380 to 750 nm, visible spectrum) [extracellular_0]

220. chlorophyllide a phytyl diphosphate phytyltransferase (Porphyrin_Chl_syn15)
   Chlorophyllide + H+ + Phytyl diphosphate ⇌ PPi + Chlorophyll a  (stroma_0)
   Genes: KAF8061120.1

221. chlorophyll a magnesium lyase pheophytin a forming (Porphyrin_Chl_syn16)
   Chlorophyll a ⇌ Pheophytins + H+ + Mg  (stroma_0)

222. 7 1 hydroxychlorophyll a ferredoxin oxidoreductase (Porphyrin_Chl_syn17)
   Chlorophyll a + H2O + 2 Oxidizedferredoxin ⇌ 7(1)-Hydroxychlorophyll a + 2 H+ + 2 Reducedferredoxin  (stroma_0)

223. Ferredoxin NADP oxidoreductase (electrontransport_photosyn5_d)
   NADP + H+ + Reducedferredoxin ⇌ NADPH + Oxidizedferredoxin  (stroma_0)
   Genes: KAF8068423.1 or KAF6257459.1

224. 7 1 hydroxychlorophyll a NAD oxidoreductase (Porphyrin_Chl_syn18)
   7(1)-Hydroxychlorophyll a + NAD ⇌ Chlorophyll b + H+ + NADH  (stroma_0)

225. Chlorophyllide a NADP 7 8 oxidoreductase (Porphyrin_Chl_syn19)
   Divinylprotochlorophyllide + H+ + ADP + Phosphate ⇌ Divinyl chlorophyllide a + Chlorophyllide  (stroma_0)

226. ETC_stroma (ETC_stroma_1)
   8 photon (380 to 750 nm, visible spectrum) [extracellular_0] + 2 H2O [stroma_0] + 3 ADP [stroma_0] + 2 NADP [stroma_0] + 3 Phosphate [stroma_0] ⇌ O2 [stroma_0] + 3 ATP [stroma_0] + 2 H+ [stroma_0] + 2 NADPH [stroma_0]

227. Hydroxymethylbilane hydrolyase cyclizing (Porphyrin_Chl_syn4)
   Hydroxymethylbilane ⇌ UroporphyrinogenIII + H2O  (cytosol_0)
   Genes: KAF6257905.1 or KAF8057131.1

228. Uroporphyrinogen III carboxy lyase (Porphyrin_Chl_syn5)
   UroporphyrinogenIII + 4 H+ ⇌ CoproporphyrinogenIII + 4 CO2  (cytosol_0)
   Genes: KAF8057894.1 or KAF6266325.1 or KAF6259912.1 or KAF8058343.1

229. ATP acetate phosphotransferase (acetate_Csource1)
   ATP + Acetate → Acetylphosphate + ADP  (cytosol_0)

230. acetyl CoA phosphate acetyltransferase (acetate_Csource2)
   Acetylphosphate + CoA → Phosphate + Acetyl-CoA  (cytosol_0)

231. ATP D fructose 6 phosphotransferase (Fructose_Csource1)
   ATP + D-Fructose → ADP + D-fructose-6-phosphate + H+  (cytosol_0)

232. alpha alpha trehalose glucohydrolase (Trehalose_Csource1)
   H2O + TRHL → 2 D-Glucose  (cytosol_0)

233. L Lysine oxygen 2 oxidoreductase decarboxylating (Lysine_degradation1)
   O2 + L-Lysine → 5-Aminopentanamide + CO2 + H2O  (cytosol_0)

234. 5 Aminopentanamide amidohydrolase (Lysine_degradation2)
   H2O + 5-Aminopentanamide → 5-Aminopentanoate + NH3  (cytosol_0)

235. oxalate oxygen oxidoreductase (Oxalate_Csource1)
   Oxalate + 2 H+ + O2 ⇌ H2O2 + 2 CO2  (cytosol_0)

236. xylitol NADP oxidoreductase (Xylose_Csource1)
   Xylose + H+ + NADPH ⇌ Xylitol + NADP  (cytosol_0)

237. Xylitol NAD 2 oxidoreductase D xylulose forming (Xylose_Csource2)
   Xylitol + NAD ⇌ D-Lyxulose + H+ + NADH  (cytosol_0)

238. ATP D xylulose 5 phosphotransferase (Xylose_Csource3)
   ATP + D-Lyxulose → D-Xylulose5-phosphate + H+ + ADP  (cytosol_0)

239. steroyl CoA hydrogen donor oxygen oxidoreductase (UnsaturatedFA_biosyn1)
   strcoa + O2 + 2 H+ → Oleoyl-CoA + H2O  (stroma_0)

240. oleoyl CoA ferrocytochrome b5 oxygen oxidoreductase 12 13 cis dehydrogenating (UnsaturatedFA_biosyn2)
   2 H+ + O2 + Oleoyl-CoA → 2 H2O  (stroma_0)

241. ATP:glycerol 3-phosphotransferase (TAG_biosyn1_ER)
   Glycerol + ATP → Glycerol-3-phosphate + H+  (endoplasmic_Reticulum_0)
   Genes: KAF6261584.1

242. acyl CoA sn-glycerol 3 phosphate 1 O acyltransferase H Glycerol 3 phosphate Acyl CoA (TAG_biosyn2_ER)
   Acyl-CoA + Glycerol-3-phosphate + H+ → 1-Acyl-sn-glycerol 3-phosphate  (endoplasmic_Reticulum_0)
   Genes: KAF8057857.1 or KAF6266197.1

243. acyl CoA 1 acyl sn glycerol 3 phosphate 2 O acyltransferase (TAG_biosyn3_ER)
   Acyl-CoA + 1-Acyl-sn-glycerol 3-phosphate → 1,2-diacyl-sn-glycerol 3-phosphate  (endoplasmic_Reticulum_0)

244. acyl CoA 1 acyl sn glycerol 3 phosphate 2 O acyltransferase (TAG_biosyn4_ER)
   1,2-diacyl-sn-glycerol 3-phosphate → 1,2-Diacyl-sn-glycerol  (endoplasmic_Reticulum_0)
   Genes: KAF6254517.1

245. acyl CoA 1 2 diacyl sn glycerol O acyltransferase (TAG_biosyn5_ER)
   Acyl-CoA + 1,2-Diacyl-sn-glycerol → Triglyceride + CoA  (endoplasmic_Reticulum_0)
   Genes: KAF8065571.1

246. S adenosyl L methionine 1 2 diacyl sn glycerol 3 amino 3 carboxypropyltransferase (DGTS_biosyn1_r)
   S-Adenosyl-L-methionine + 1,2-Diacyl-sn-glycerol ⇌ DGHS + H+  (endoplasmic_Reticulum_0)
   Genes: KAF6256794.1 or KAF8064585.0

247. S adenosylmethionine diacylglycerylhomoserine N methyltransferase diacylglyceryl N N N trimethylhomoserine forming (DGTS_biosyn2_r)
   3 S-Adenosyl-L-methionine + DGHS ⇌ DGTS + 3 H+ + 3 S-Adenosyl-homocysteine  (endoplasmic_Reticulum_0)
   Genes: KAF6256794.1 or KAF8064585.0

248. CDPethanolamine 1 2 diacylglycerol ethanolaminephosphotransferase (PE_biosyn1_r)
   1,2-Diacyl-sn-glycerol ⇌ Phosphatidylethanolamine + H+  (endoplasmic_Reticulum_0)

249. D Glyceraldehyde NAD oxidoreductase (TAG_biosyn6_Cytosol)
   NADH + 2 H+ + Glycerate ⇌ D-Glyceraldehyde + H2O + NAD  (cytosol_0)

250. Glycerol NADP oxidoreductase (TAG_biosyn7_Cytosol)
   NADPH + H+ + D-Glyceraldehyde ⇌ Glycerol + NADP  (cytosol_0)

251. Glycerol.transport (Glycerol_transport1)
   Glycerol (cpd00100_c0) ⇌ Glycerol (cpd00100_d0)  (cytosol_0)

252. TAG_transport (TAG_transport1)
   Triglyceride (cpd11677_d0) ⇌ Triglyceride (cpd11677_c0)  (cytosol_0)

253. ATP alpha D glucose 1 phosphate adenylyltransferase (Starch_biiosyn1)
   ATP + Glucose-1-phosphate ⇌ ADPglucose + PPi  (stroma_0)
   Genes: KAF8072980.1 or KAF6266558.1

254. ADP glucose 1 4 alpha D glucan 4 alpha D glucosyltransferase (Starch_biiosyn2)
   ADPglucose ⇌ Amylose + ADP  (stroma_0)
   Genes: KAF8072980.1 or KAF6266558.1 or KAF8065808.1

255. 1 4 alpha D Glucan 1 4 alpha D glucan 6 alpha D 1 4 alpha D glucano transferase (Starch_biiosyn3)
   Amylose → Starch  (stroma_0)
   Genes: KAF6257179.1 or KAF8061173.1

256. Geranylgeranyl diphosphate geranylgeranyl diphosphate geranylgeranyltransferase (Pigments_syn1_d)
   2 Geranylgeranyl diphosphate → Prephytoene diphosphate + H+ + PPi  (stroma_0)

257. prephytoene diphosphate geranylgeranyl diphosphate geranylgeranyltransferase (Pigments_syn2_d)
   Prephytoene diphosphate → 15-cis-Phytoene + H+ + PPi  (stroma_0)

258. 15 cis phytoene plastoquinone oxidoreductase (Pigments_syn3_d)
   15-cis-Phytoene ⇌ (15Z,9'Z)-di-cis-phytofluene  (stroma_0)

259. 15 9 dicis phytofluene plastoquinone oxidoreductase (Pigments_syn4_d)
   (15Z,9'Z)-di-cis-phytofluene ⇌ 15-cis-Phytoene  (stroma_0)

260. 15 9 dicis phytofluene plastoquinone oxidoreductase (Pigments_syn5_d)
   15-cis-Phytoene ⇌ 9,9'-Di-cis-zeta-carotene  (stroma_0)

261. 9 9 dicis zeta carotene quinone oxidoreductase (Pigments_syn6_d)
   9,9'-Di-cis-zeta-carotene ⇌ (9Z,7'Z,9'Z)-7,8-dihydro-psi,psi-carotene  (stroma_0)

262. 7 9 9 tricis neurosporene quinone oxidoreductase (Pigments_syn7_d)
   (9Z,7'Z,9'Z)-7,8-dihydro-psi,psi-carotene ⇌ 7,9,7',9'-Tetra-cis-lycopene  (stroma_0)

263. 7 9 7 9 tetracis lycopene cis trans isomerase (Pigments_syn8_d)
   7,9,7',9'-Tetra-cis-lycopene ⇌ Lycopene  (stroma_0)

264. carotenoid psi end group lyase decyclizing (Pigments_syn9_d)
   Lycopene ⇌ delta-Carotene  (stroma_0)

265. carotenoid beta end group lyase decyclizing (Pigments_syn10_d)
   delta-Carotene → alpha-Carotene  (stroma_0)

266. Lutein_biosyn1
   alpha-Carotene → Zeinoxanthin  (stroma_0)

267. Zeinoxanthin,hydrogen-donor:oxygen oxidoreductase 3-hydroxylating (Lutein_biosyn2)
   Zeinoxanthin → Lutein  (stroma_0)

268. carotenoid beta end group lyase decyclizing (Pigments_syn11_d)
   Lycopene → gamma-Carotene  (stroma_0)

269. carotenoid beta end group lyase decyclizing (Pigments_syn12_d)
   gamma-Carotene → beta-Carotene  (stroma_0)

270. beta carotene NADH oxygen 3 oxidoreductase (Pigments_syn13_d)
   beta-Carotene → beta-Cryptoxanthin  (stroma_0)

271. beta cryptoxanthin NADH oxygen 3 oxidoreductase (Pigments_syn14_d)
   beta-Cryptoxanthin → Zeaxanthin  (stroma_0)

272. zeaxanthin NADH oxygen oxidoreductase (Pigments_syn15_d)
   Zeaxanthin + O2 + H+ + NADH → Antheraxanthin + H2O + NAD  (stroma_0)

273. zeaxanthin NADH oxygen oxidoreductase (Pigments_syn16_d)
   Antheraxanthin + O2 + H+ + NADH → Violaxanthin + H2O + NAD  (stroma_0)

274. Neoxanthin_biosyn1
   Violaxanthin ⇌ Neoxanthin  (stroma_0)

275. UDP 6 sulfo 6 deoxyglucose sulfohydrolase (SQDG_biosyn1_d)
   UDP-glucose + Sulfite → H2O + UDP-6-sulfoquinovose  (stroma_0)
   Genes: KAF8063024.1

276. UDP alpha D galactose 1 2 diacyl 3 beta D galactosyl sn glycerol 6 alpha D galactosyltransferase (DGDG_biosyn1_d)
   UDP-galactose + MGDG ⇌ 2,3-Di-O-acyl-1-O-(6-O-alpha-D-galactosyl-beta-D-galactosyl)-D- glycerol + UDP  (stroma_0)
   Genes: KAF8056758.1 or KAF8056763.1

277. CDP diacylglycerol sn-glycerol 3 phosphate 3 phosphatidyltransferase (PG_biosyn2_d)
   Glycerol-3-phosphate + CDP-diacylglycerol ⇌ CMP + H+ + Phosphatidylglycerophosphate  (stroma_0)
   Genes: KAF6259417.1 or KAF8057276.1

278. Phosphatidylglycerophosphate_phosphohydrolase (PG_biosyn3_d)
   H2O + Phosphatidylglycerophosphate → Phosphatidylglycerol + Phosphate  (stroma_0)

279. CDP diacylglycerol myo inositol 3 phosphatidyltransferase (PI_biosyn1_r)
   CDP-diacylglycerol ⇌ Phosphatidylinositol  (endoplasmic_Reticulum_0)
   Genes: KAF6261545.1 or KAF8063667.1

280. CDP diacylglycerol choline O phosphatidyltransferase (PC_biosyn1_r)
   CDP-diacylglycerol → Lecithin + H+  (endoplasmic_Reticulum_0)

281. 1 2 Diacyl sn glycerol transport (DAG_transport1)
   1,2-Diacyl-sn-glycerol (cpd11423_d0) ⇌ 1,2-Diacyl-sn-glycerol (cpd11423_c0)  (cytosol_0)

282. Oleoyl CoA hydrolase (PUFA_syn1_r)
   Oleate ⇌ Oleoyl-CoA  (endoplasmic_Reticulum_0)

283. Oleoyl CoA hydrolase (PUFA_syn2_r)
   Oleoyl-CoA ⇌ Linoleoyl-CoA  (endoplasmic_Reticulum_0)

284. Linoleoyl CoA hydrolase (PUFA_syn3_r)
   Linoleoyl-CoA ⇌ Linoleate  (endoplasmic_Reticulum_0)

285. linoleoyl CoA ferrocytochrome b5 oxygen oxidoreductase 15 16 cis dehydrogenating (PUFA_syn4_r)
   Linoleoyl-CoA → alpha-Linolenoyl-CoA  (endoplasmic_Reticulum_0)

286. R08178 (PUFA_syn5_r)
   alpha-Linolenoyl-CoA + H2O → CoA + H+  (endoplasmic_Reticulum_0)

287. R07933 (PUFA_syn6_r)
   alpha-Linolenoyl-CoA → Stearidonoyl-CoA  (endoplasmic_Reticulum_0)

288. Stearidonoyl CoA hydrolase (PUFA_syn7_r)
   Stearidonoyl-CoA ⇌ Stearidonic acid  (endoplasmic_Reticulum_0)

289. Succinate:ubiquinone_oxidoreductase (Succ_to_Fuma_TCA)
   Q + Succinate ⇌ QH2 + Fumarate  (mitochondria_0)

290. tglc alphaDg6p glyco (glc_alphaDg6p_glyco_d)
   D-Glucose → 6-O-phosphonato-alpha-D-glucopyranose  (stroma_0)

291. glucose 6 phosphate isomerase putative (PPP_syn1_stroma)
   6-O-phosphonato-alpha-D-glucopyranose ⇌ beta-D-Glucose 6-phosphate  (stroma_0)
   Genes: EC187945.1 or EC188182.1 or KAF6257429.1

292. alpha-D-Glucose aldose-ketose-isomerase (betaDfructose__biosyn1)
   ALPHA-D-GLUCOSE ⇌ FRUCTOSE  (stroma_0)

293. D-mannose aldose-ketose-isomerase (Dmannose__biosyn1)
   FRUCTOSE ⇌ D-Mannose  (stroma_0)

294. UDP-L-arabinose 4-epimerase (Arabinose_biosyn1)
   UDP-xylose ⇌ UDP-L-arabinose  (cytosol_0)

295. UDP-L-arabinose degradation (Arabinose_biosyn2)
   UDP-L-arabinose → L-Arabinose  (cytosol_0)

296. L Arabinose aldose ketose isomerase (L_Arabinose_Csource1)
   L-Arabinose ⇌ L-Ribulose  (cytosol_0)

297. ATP L ribulose 5 phosphotransferase (L_Arabinose_Csource2)
   L-Ribulose + ATP → L-ribulose-5-phosphate + ADP + H+  (cytosol_0)

298. UDPglucose:pyridoxine 5'-O-beta-D-glucosyltransferase (rxn01399_c0), EC 2.4.1.160
   UDP-glucose + Pyridoxol ⇌ UDP + 5'-O-beta-D-Glucosylpyridoxine  (cytosol_0)
   Genes: unknown gene

299. UDP-glucose:4-aminobenzoate acylglucosyltransferase (rxn24131_c0)
   UDP-glucose + H+ + ABEE ⇌ UDP + p-PAPA-Glc  (cytosol_0)
   Genes: unknown gene

300. RXN-6884 (rxn24210_c0), EC 1.-.-.-
   O2 + 4 H+ + Reduced Ferroproteins → 2 H2O + Oxidized Ferroproteins  (cytosol_0)
   Genes: unknown gene

301. RXN-6883 (rxn37784_c0)
   Ubiquinol-8 + Oxidized Ferroproteins ⇌ 2 H+ + Ubiquinone-8 + Reduced Ferroproteins  (cytosol_0)
   Genes: unknown gene

302. RXN-6884 (rxn24210_m0), EC 1.-.-.-
   O2 + 4 H+ + Reduced Ferroproteins m0 → 2 H2O + Oxidized Ferroproteins m0  (mitochondria_0)
   Genes: unknown gene

303. RXN-6883 (rxn37784_m0)
   Ubiquinol-8 + Oxidized Ferroproteins m0 ⇌ 2 H+ + Ubiquinone-8 + Reduced Ferroproteins m0  (mitochondria_0)
   Genes: unknown gene

304. 1S 2R 1 C indol3 yl glycerol3phosphate D glyceraldehyde3phosphate lyase (trypto_syn2)
   indol + Glyceraldehyde3-phosphate ⇌ Indoleglycerol phosphate  (stroma_0)
   Genes: EC189359.1 or EC189342.1

305. Phosphoenolpyruvate_carboxylase (carbonfix_1)
   H2O + CO2 + Phosphoenolpyruvate ⇌ H+ + Phosphate + Oxaloacetate  (stroma_0)
   Genes: KAF8061408.1 or KAF6260905.1

306. Phosphoenolpyruvate_carboxylase (carbonfix_6_C4)
   Phosphoenolpyruvate + CO2 + H2O ⇌ Oxaloacetate + Phosphate + H+  (stroma_0)

307. S malate NADP oxidoreductase (carbonfix_7_C4)
   Oxaloacetate + NADPH + H+ ⇌ L-Malate + NADP  (stroma_0)
   Genes: KAF6251988.1 or KAF8072647.1

308. S malate NADP oxidoreductase decarboxylating (carbonfix_9_C4)
   L-Malate + NAD → Pyruvate + NADH + CO2  (stroma_0)
   Genes: KAF8072739.1

309. ATP oxaloacetate carboxy lyase transphosphorylating phosphoenolpyruvate forming (carbonfix_8_C4)
   ATP + Oxaloacetate → CO2 + ADP + Phosphoenolpyruvate  (stroma_0)
   Genes: KAF8060344.1 or KAF8064525.1

310. D fructose 1 6 bisphosphate D glyceraldehyde 3 phosphate lyase glycerone phosphate forming (carbonfix_2)
   Glycerone-phosphate + Glyceraldehyde3-phosphate ⇌ D-fructose-1,6-bisphosphate  (stroma_0)
   Genes: KAF6250909.1 or KAF6263207.1 or KAF8073261.1

311. D Fructose 1 6 bisphosphate 1 phosphohydrolase (carbonfix_3)
   D-fructose-1,6-bisphosphate + H2O ⇌ D-fructose-6-phosphate + Phosphate  (stroma_0)
   Genes: KAF6261384.1 or KAF8065547.1

312. D Fructose 6 phosphate D glyceraldehyde 3 phosphate glycolaldehyde transferase (carbonfix_4)
   Glyceraldehyde3-phosphate + D-fructose-6-phosphate → D-Xylulose5-phosphate + D-Erythrose4-phosphate  (stroma_0)
   Genes: KAF6264457.1 or KAF8072634.1 Closed in the default model.

313. D_Xylulose_5_phosphate_D_glyceraldehyde_3_phosphate_lyase_adding phosphate_acetyl_phosphate_forming (carbonfix_5)
   D-Xylulose5-phosphate + Phosphate → Glyceraldehyde3-phosphate + H2O  (stroma_0)
   Genes: KAF6258437.1 or KAF6257821.1 or KAF8065529.1

314. ATP acetate phosphotransferase (Galactose_Csource1)
   ATP + Galactose → D-Galactose 1-phosphate + ADP + H+  (cytosol_0)

315. UTP alpha D galactose 1 phosphate uridylyltransferase (Galactose_Csource2)
   UTP + D-Galactose 1-phosphate ⇌ UDP-galactose + PPi  (cytosol_0)

316. UDP glucose 4 epimerase (Galactose_Csource3)
   UDP-galactose ⇌ UDP-glucose  (cytosol_0)

317. UTP alpha D glucose 1 phosphate uridylyltransferase (Galactose_Csource4)
   UTP + UDP-glucose ⇌ Glucose-1-phosphate + PPi  (cytosol_0)

318. UDP-galactose:myo-inositol-3-alpha-D-galactosyltransferase (Galactose_biosyn1)
   L-Inositol + UDP-galactose ⇌ Galactinol + UDP  (cytosol_0)

319. 3-O-alpha-D-galactosyl-1D-myo-inositol galactohydrolase_cytosol (Galactose_biosyn2)
   H2O + Galactinol → L-Inositol + Galactose  (cytosol_0)